One subsystem of Model Exported from COBRA Toolbox (emilpaulitz/PCM), a genome-scale metabolic model of an organism or community that the file does not name: 4 reactions and 7 genes.

1. Chorismate pyruvatemutase, EC 5.4.99.5
   Chorismate ⇌ Prephenate  (chloroplast)
   Genes: ATAre_2_3G38250

2. L-arogenate:2-oxoglutarate aminotransferase, EC 2.6.1.79
   alpha-Ketoglutarate, 2-Oxoglutarate + Arogenate ⇌ Glutamate + Prephenate  (chloroplast)
   Genes: ATAre_2_2G21970

3. L-arogenate:2-oxoglutarate aminotransferase, EC 2.6.1.57, 2.6.1.78
   Oxaloacetate + Arogenate ⇌ Aspartate + Prephenate  (chloroplast)
   Genes: At2g22250
   Note: Imported from aragem model, gpr from Uniprot

4. AGN dehydratase, EC 4.2.1.91
   H+, proton + Arogenate → H2O, water + CO2, carbon dioxide + Phenylalanine  (chloroplast)
   Genes: ATAre_2_1G17040 or ATAre_2_2G27000 or ATAre_2_3G16870 or ATAre_2_5G29260

Genes: ATAre_2_3G38250, ATAre_2_2G21970, ATAre_2_1G17040, ATAre_2_2G27000, ATAre_2_3G16870, ATAre_2_5G29260, At2g22250

Subsystem: MetaCyc:L-phenylalanine biosynthesis II